pyrimidine deoxyribonucleotides dephosphorylation in Isoalcanivorax pacificus
Subsystem of Alcanivorax-pacificus (paromita98/RECONSTRUCTION-OF-GENOME-SCALE-METABOLIC-MODEL), a genome-scale metabolic model of Isoalcanivorax pacificus. It holds 15 reactions and 1 gene.

reaction | equation | compartment | EC | gene rule | PMID
rxn00076_c0: NAD+ phosphohydrolase | H2O + NAD -> 2 H+ + AMP + Nicotinamide ribonucleotide | cytosol | 3.6.1.23, 3.6.1.9, 3.6.1.19 | NZ_CP004387_1_87064_86627 | -
rxn00121_c0: FAD nucleotidohydrolase | H2O + FAD -> 2 H+ + AMP + FMN | cytosol | 3.6.1.23, 3.6.1.9, 3.6.1.19 | NZ_CP004387_1_87064_86627 | -
rxn00212_c0: UDP-glucose glucophosphohydrolase | H2O + UDP-glucose -> 2 H+ + UMP + Glucose-1-phosphate | cytosol | 3.6.1.23, 3.6.1.9, 3.6.1.19 | NZ_CP004387_1_87064_86627 | -
rxn00301_c0: GTP diphosphohydrolase (diphosphate-forming) | H2O + GTP -> PPi + 2 H+ + GMP | cytosol | 3.6.1.23, 3.6.1.9, 3.6.1.19 | NZ_CP004387_1_87064_86627 | -
rxn00359_c0: 3'-phosphoadenylyl-sulfate sulfohydrolase | H2O + 3-phosphoadenylylsulfate -> 2 H+ + Adenosine 3-5-bisphosphate + Sulfate | cytosol | 3.6.1.23, 3.6.1.9, 3.6.1.19 | NZ_CP004387_1_87064_86627 | -
rxn00463_c0: Uridine triphosphate pyrophosphohydrolase | H2O + UTP -> PPi + 2 H+ + UMP | cytosol | 3.6.1.23, 3.6.1.9, 3.6.1.19 | NZ_CP004387_1_87064_86627 | -
rxn00514_c0: Inosine 5'-triphosphate pyrophosphohydrolase | H2O + ITP -> PPi + 2 H+ + IMP | cytosol | 3.6.1.23, 3.6.1.9, 3.6.1.19 | NZ_CP004387_1_87064_86627 | -
rxn01351_c0: 2'-Deoxyguanosine 5'-triphosphate diphosphohydrolase | H2O + dGTP -> PPi + 2 H+ + dGMP | cytosol | 3.6.1.23, 3.6.1.9, 3.6.1.19 | NZ_CP004387_1_87064_86627 | -
rxn01519_c0: dUTP nucleotidohydrolase | H2O + dUTP -> PPi + 2 H+ + dUMP | cytosol | 3.6.1.23, 3.6.1.9, 3.6.1.19 | NZ_CP004387_1_87064_86627 | -
rxn01962_c0: XTP pyrophosphohydrolase | H2O + XTP -> PPi + 2 H+ + XMP | cytosol | 3.6.1.23, 3.6.1.9, 3.6.1.19 | NZ_CP004387_1_87064_86627 | -
rxn02154_c0: Deamino-NAD+ nucleotidohydrolase | H2O + Deamido-NAD -> 2 H+ + AMP + Nicotinate ribonucleotide | cytosol | 3.6.1.23, 3.6.1.9, 3.6.1.19 | NZ_CP004387_1_87064_86627 | -
rxn02176_c0: Dephospho-CoA nucleotidohydrolase | H2O + Dephospho-CoA -> 2 H+ + AMP + Phosphopantetheine | cytosol | 3.6.1.23, 3.6.1.9, 3.6.1.19 | NZ_CP004387_1_87064_86627 | -
rxn02518_c0: 2'-Deoxyinosine-5'-triphosphate pyrophosphohydrolase | H2O + dITP -> PPi + 2 H+ + dIMP | cytosol | 3.6.1.23, 3.6.1.9, 3.6.1.19 | NZ_CP004387_1_87064_86627 | -
rxn05763_c0: Dinucleotide nucleotidohydrolase | H2O + Dinucleotide -> 2 Mononucleotide | cytosol | 3.6.1.23, 3.6.1.9, 3.6.1.19 | NZ_CP004387_1_87064_86627 | -
rxn11771_c0: inosine triphosphate pyrophosphatase | H2O + 6-Thioinosine-5'-triphosphate -> PPi + H+ + 6-Thioinosine 5'-monophosphate | cytosol | 3.6.1.23, 3.6.1.9, 3.6.1.19 | NZ_CP004387_1_87064_86627 | -